Pathway: Plant hormone signal transduction - Oryza sativa japonica (Japanese rice) (RAPDB)
KEGG pathway dosa04075
Organism: Oryza sativa japonica (Japanese rice) (RAPDB) (Eukaryotes > Plants > Monocots > Grass family)
The steps and any description are KEGG's general ones. This genome's genes are matched to them by orthology.
Class: Environmental Information Processing > Signal transduction

Interactions and regulation (reference wiring, genes placed by orthology)
  Indole-3-acetate is linked to Os04g0395600 [AFB2_3]/Os11g0515500 [AFB2_3] and the complex of Os03g0717000 [TMK]/Os04g0685900 [TMK]/Os11g0448000 [TMK] + Os12g0529400 [ABP] (relation type not given).
  Os04g0395600 [AFB2_3]/Os11g0515500 [AFB2_3] inhibits Os01g0178500 [IAA] group (Os01g0178500 [IAA], Os01g0190300 [IAA], Os01g0231000 [IAA], Os01g0286900 [IAA], Os01g0675700 [IAA], Os01g0741900 [IAA], Os02g0228900 [IAA], Os02g0723400 [IAA], Os02g0805100 [IAA], Os02g0817600 [IAA], Os03g0633500 [IAA], Os03g0633800 [IAA], Os03g0742900 [IAA], Os03g0797800 [IAA], Os05g0178600 [IAA], Os05g0523300 [IAA], Os05g0559400 [IAA], Os06g0166500 [IAA], Os06g0335500 [IAA], Os06g0597000 [IAA], Os07g0182400 [IAA], Os08g0109400 [IAA], Os09g0527700 [IAA], Os11g0221000 [IAA], Os11g0221300 [IAA], Os12g0601300 [IAA], Os12g0601400 [IAA]) by ubiquitination.
  Os01g0178500 [IAA] group dissociates from Os01g0670800 [ARF] group (Os01g0670800 [ARF], Os01g0753500 [ARF], Os01g0927600 [ARF], Os02g0164900 [ARF], Os02g0557200 [ARF], Os02g0628600 [ARF], Os04g0442000 [ARF], Os04g0519700 [ARF], Os04g0664400 [ARF], Os04g0671900 [ARF], Os05g0515400 [ARF], Os05g0563400 [ARF], Os06g0685700 [ARF], Os10g0479900 [ARF], Os11g0523800 [ARF], Os12g0479400 [ARF]).
  Os01g0670800 [ARF] group induces expression of Os01g0178500 [IAA] group, Os01g0764800 [GH3] group (Os01g0764800 [GH3], Os01g0785400 [GH3], Os05g0143800 [GH3], Os05g0500900 [GH3], Os06g0499500 [GH3], Os07g0576500 [GH3], Os07g0592600 [GH3], Os11g0528700 [GH3], Os01g0221100 [GH3]) and Os01g0768333 [SAUR] group (Os01g0768333 [SAUR], Os01g0924966 [SAUR], Os02g0143300 [SAUR], Os02g0143400 [SAUR], Os02g0306200 [SAUR], Os02g0445100 [SAUR], Os02g0445600 [SAUR], Os02g0512000 [SAUR], Os02g0643800 [SAUR], Os02g0769100 [SAUR], Os04g0517900 [SAUR], Os04g0537100 [SAUR], Os04g0608300 [SAUR], Os04g0617050 [SAUR], Os04g0662200 [SAUR], Os04g0662400 [SAUR], Os06g0671150 [SAUR], Os06g0701900 [SAUR], Os06g0702000 [SAUR], Os06g0714300 [SAUR], Os07g0475700 [SAUR], Os08g0118500 [SAUR], Os08g0550700 [SAUR], Os09g0437400 [SAUR], Os09g0545280 [SAUR], Os09g0545700 [SAUR], Os09g0546000 [SAUR], Os09g0546100 [SAUR], Os09g0546300 [SAUR], Os09g0546500 [SAUR], Os09g0546800 [SAUR], Os09g0546900 [SAUR], Os09g0547000 [SAUR], Os09g0547100 [SAUR], Os10g0510500 [SAUR], Os12g0626200 [SAUR]).
  Os03g0717000 [TMK]/Os04g0685900 [TMK]/Os11g0448000 [TMK] activates Os02g0797300 [PMA1] group (Os02g0797300 [PMA1], Os03g0100800 [PMA1], Os03g0107100 [PMA1], Os03g0689300 [PMA1], Os04g0656100 [PMA1], Os05g0319800 [PMA1], Os06g0181500 [PMA1], Os07g0191200 [PMA1], Os11g0485200 [PMA1], Os12g0638700 [PMA1]), Os01g0178500 [IAA] group and Os02g0787300 [MKK4_5]/Os06g0191300 [MKK4_5]/Os06g0191500 [MKK4_5] by phosphorylation.
  Os03g0717000 [TMK]/Os04g0685900 [TMK]/Os11g0448000 [TMK] inhibits Os05g0169300 [TAA1] and Os01g0583100 [PP2C] group (Os01g0583100 [PP2C], Os01g0656200 [PP2C], Os01g0846300 [PP2C], Os03g0268600 [PP2C], Os04g0167900 [PP2C], Os05g0537400 [PP2C], Os05g0572700 [PP2C], Os05g0592800 [PP2C], Os09g0325700 [PP2C]) by phosphorylation.
  Os02g0787300 [MKK4_5]/Os06g0191300 [MKK4_5]/Os06g0191500 [MKK4_5] activates Os03g0285800 [MPK3]/Os06g0154500 [MPK6] by phosphorylation.
  Os01g0743800 [AHP] group (Os01g0743800 [AHP], Os05g0186100 [AHP], Os08g0557700 [AHP], Os09g0567400 [AHP]) activates Os01g0904700 [ARR-B] group (Os01g0904700 [ARR-B], Os02g0182100 [ARR-B], Os02g0796500 [ARR-B], Os03g0224200 [ARR-B], Os06g0183100 [ARR-B], Os06g0647200 [ARR-B]) by phosphorylation.
  Os01g0904700 [ARR-B] group induces expression of Os01g0952500 [ARR-A] group (Os01g0952500 [ARR-A], Os02g0557800 [ARR-A], Os02g0631700 [ARR-A], Os02g0830200 [ARR-A], Os04g0442300 [ARR-A], Os04g0524300 [ARR-A], Os04g0673300 [ARR-A], Os08g0358800 [ARR-A], Os11g0143300 [ARR-A], Os12g0139400 [ARR-A]).
  Gibberellin A1/Gibberellin A4 is linked to Os05g0407500 [GID1] (relation type not given).
  Os05g0407500 [GID1] activates Os01g0646300 [DELLA]/Os03g0707600 [DELLA].
  Os01g0646300 [DELLA]/Os03g0707600 [DELLA] dissociates from Os03g0639300 [PIF] group (Os03g0639300 [PIF], Os03g0782500 [PIF], Os04g0618600 [PIF], Os07g0143200 [PIF], Os12g0610200 [PIF], Os01g0286100 [PIF3], Os05g0139100 [PIF3]).
  Os03g0639300 [PIF] group represses expression of Os02g0220400 [GATA21_22]/Os06g0571800 [GATA21_22].
  Abscisate is linked to Os02g0226801 [PYL] group (Os02g0226801 [PYL], Os02g0255500 [PYL], Os03g0297600 [PYL], Os05g0213500 [PYL], Os05g0473000 [PYL], Os06g0526433 [PYL], Os06g0526466 [PYL], Os06g0527800 [PYL], Os06g0528300 [PYL], Os06g0562200 [PYL], Os10g0573400 [PYL]) (relation type not given).
  Os02g0226801 [PYL] group inhibits Os01g0583100 [PP2C] group.
  Os01g0583100 [PP2C] group inhibits Os01g0869900 [SNRK2] group (Os01g0869900 [SNRK2], Os02g0551100 [SNRK2], Os03g0390200 [SNRK2], Os03g0610900 [SNRK2], Os03g0764800 [SNRK2], Os04g0432000 [SNRK2], Os04g0691100 [SNRK2], Os05g0433000 [SNRK2], Os07g0622000 [SNRK2], Os10g0564500 [SNRK2], Os12g0586100 [SNRK2]) by dephosphorylation.
  Os01g0869900 [SNRK2] group activates Os01g0813100 [ABF] group (Os01g0813100 [ABF], Os01g0859300 [ABF], Os01g0867300 [ABF], Os02g0766700 [ABF], Os05g0437700 [ABF], Os05g0489700 [ABF], Os06g0211200 [ABF], Os07g0686100 [ABF], Os08g0472000 [ABF], Os09g0456200 [ABF], Os09g0540800 [ABF]).
  Ethylene is linked to Os02g0820900 [ETR] group (Os02g0820900 [ETR], Os03g0701700 [ETR], Os04g0169100 [ETR], Os05g0155200 [ETR], Os07g0259100 [ETR]) (relation type not given).
  Os02g0820900 [ETR] group activates Os02g0527600 [CTR1].
  Os02g0527600 [CTR1] indirectly inhibits Os02g0787300 [MKK4_5]/Os06g0191300 [MKK4_5]/Os06g0191500 [MKK4_5].
  Os02g0787300 [MKK4_5]/Os06g0191300 [MKK4_5]/Os06g0191500 [MKK4_5] activates Os06g0154500 [MPK6] by phosphorylation.
  Os06g0154500 [MPK6] indirectly activates Os03g0700800 [EIN2]/Os07g0155600 [EIN2]/Os07g0157000 [EIN2].
  Os03g0700800 [EIN2]/Os07g0155600 [EIN2]/Os07g0157000 [EIN2] activates Os03g0324300 [EIN3] group (Os03g0324300 [EIN3], Os07g0685700 [EIN3], Os08g0508700 [EIN3], Os09g0490200 [EIN3]).
  Os03g0324300 [EIN3] group activates Os03g0860100 [ERF1]/Os09g0572000 [ERF1].
  Os02g0200900 [EBF1_2] inhibits Os03g0324300 [EIN3] group by ubiquitination.
  Brassinolide is linked to Os01g0718300 [BRI1] (relation type not given).
  Os01g0718300 [BRI1] activates Os03g0132800 [BSK]/Os04g0684200 [BSK]/Os10g0571300 [BSK] by phosphorylation.
  Os01g0718300 [BRI1] dissociates from Os08g0474500 [BKI1].
  (-)-Jasmonoyl-L-isoleucine is linked to Os01g0853400 [COI-1]/Os03g0265500 [COI-1]/Os05g0449500 [COI-1] (relation type not given).
  Os01g0853400 [COI-1]/Os03g0265500 [COI-1]/Os05g0449500 [COI-1] inhibits The start codon is not identified. group (The start codon is not identified., Os03g0180800 [JAZ], Os03g0180900 [JAZ], Os03g0181100 [JAZ], Os03g0402800 [JAZ], Os04g0395800 [JAZ], Os07g0615200 [JAZ], Os08g0428400 [JAZ], Os09g0401300 [JAZ], Os09g0439200 [JAZ], Os10g0391400 [JAZ], Os10g0392400 [JAZ]) by ubiquitination.
  The start codon is not identified. group dissociates from Os10g0575000 [MYC2].
  Os01g0205700 [ASK6_7_9] group (Os01g0205700 [ASK6_7_9], Os02g0236200 [ASK6_7_9], Os05g0207500 [ASK6_7_9], Os06g0547900 [ASK6_7_9]) inhibits Os07g0580500 [BZR1_2] by phosphorylation.
  Os07g0580500 [BZR1_2] induces expression of Os09g0111100 [CYCD3].
  Salicylate is linked to Os01g0194300 [NPR1] group (Os01g0194300 [NPR1], Os01g0767900 [NPR1], Os01g0948900 [NPR1], Os03g0667100 [NPR1], Os11g0141900 [NPR1], Os12g0138500 [NPR1]) (relation type not given).
  Os01g0194300 [NPR1] group activates Os01g0279900 [TGA] group (Os01g0279900 [TGA], Os01g0859500 [TGA], Os02g0194900 [TGA], Os03g0318600 [TGA], Os05g0443900 [TGA], Os06g0265400 [TGA], Os06g0614100 [TGA], Os07g0687700 [TGA], Os09g0280500 [TGA], Os09g0489500 [TGA], Os11g0152700 [TGA], Os12g0152900 [TGA]).
  Os01g0279900 [TGA] group induces expression of Os01g0382000 [PR1] group (Os01g0382000 [PR1], Os01g0382400 [PR1], Os07g0124900 [PR1], Os07g0125000 [PR1], Os07g0125400 [PR1], Os07g0126400 [PR1], Os07g0127500 [PR1], Os07g0127600 [PR1], Os07g0127700 [PR1], Os07g0128800 [PR1], Os07g0129200 [PR1], Os07g0129300 [PR1], Os10g0191300 [PR1]).
  Os03g0232400 [PSK] group (Os03g0232400 [PSK], Os03g0675600 [PSK], Os07g0124100 [PSK], Os11g0149400 [PSK], Os11g0557000 [PSK], Os12g0147800 [PSK]) activates the complex of (RAP-DB) Os02g0629400/(RAP-DB) Os04g0672100/Os07g0107800 [PSKR2] + Os01g0267900 [CALM] group (Os01g0267900 [CALM], Os01g0279300 [CALM], Os01g0810300 [CALM], Os03g0319300 [CALM], Os03g0743500 [CALM], Os05g0491000 [CALM], Os05g0491100 [CALM], Os07g0687200 [CALM], Os11g0134400 [CALM], Os12g0132300 [CALM]).
  (RAP-DB) Os02g0629400/(RAP-DB) Os04g0672100/Os07g0107800 [PSKR2] activates Os01g0808400 [CPK] group (Os01g0808400 [CPK], Os02g0126400 [CPK], Os02g0685900 [CPK], Os02g0832000 [CPK], Os03g0128700 [CPK], Os03g0688300 [CPK], Os03g0788500 [CPK], Os03g0789000 [CPK], Os03g0808600 [CPK], Os04g0560600 [CPK], Os04g0584600 [CPK], Os05g0467000 [CPK], Os05g0491900 [CPK], Os05g0585500 [CPK], Os07g0161600 [CPK], Os07g0409900 [CPK], Os07g0515100 [CPK], Os07g0568600 [CPK], Os07g0619800 [CPK], Os08g0540400 [CPK], Os09g0514200 [CPK], Os10g0510700 [CPK], Os10g0539600 [CPK], Os11g0136600 [CPK], Os11g0171500 [CPK], Os12g0133500 [CPK], Os12g0169800 [CPK], Os12g0230200 [CPK], Os12g0486600 [CPK]).
  (RAP-DB) Os02g0629400/(RAP-DB) Os04g0672100/Os07g0107800 [PSKR2] activates Os02g0789100 [CNGC17] via 3',5'-Cyclic GMP.
  Os01g0808400 [CPK] group activates (RAP-DB) Os02g0735200 group ((RAP-DB) Os02g0735200, (RAP-DB) Os03g0223400, (RAP-DB) Os03g0712800, (RAP-DB) Os04g0659100) by phosphorylation.
  Os02g0789100 [CNGC17] is linked to Potassium cation (relation type not given).
  Os02g0789100 [CNGC17] activates Os01g0267900 [CALM] group via Calcium cation.
  Os01g0267900 [CALM] group activates Os01g0224700 [YUCCA] group (Os01g0224700 [YUCCA], Os01g0273800 [YUCCA], Os01g0274100 [YUCCA], Os01g0732600 [YUCCA], Os03g0162000 [YUCCA], Os04g0128900 [YUCCA], Os07g0437000 [YUCCA], Os12g0189500 [YUCCA], Os12g0512000 [YUCCA]).
  (RAP-DB) Os02g0629400/(RAP-DB) Os04g0672100/Os07g0107800 [PSKR2] binds Os02g0797300 [PMA1] group.
  Os02g0797300 [PMA1] group is linked to H+ (relation type not given).

Genes
  Os01g0856500: Amino acid/polyamine transporter II family protein [K13946]
  Os03g0244600: Similar to AUX1-like protein [K13946]
  Os05g0447200: Similar to AUX1-like protein [K13946]
  Os10g0147400: Similar to Auxin influx carrier protein [K13946]
  Os11g0169200: Amino acid/polyamine transporter II family protein [K13946]
  Os01g0178500: Similar to Auxin-responsive protein (Aux/IAA) (Fragment) [K14484]
  Os01g0190300: Similar to Auxin-responsive protein IAA26 (Indoleacetic acid-induced protein 26) (Phytochrome-associated protein 1) [K14484]
  Os01g0231000: Similar to Auxin-responsive protein (Aux/IAA) (Fragment) [K14484]
  Os01g0286900: Similar to Auxin-responsive protein IAA31 (Indoleacetic acid-induced protein 31) [K14484]
  Os01g0675700: Similar to Auxin-responsive protein IAA14 (Indoleacetic acid-induced protein 14) (SOLITARY-ROOT protein) [K14484]
  Os01g0741900: Similar to Auxin-responsive protein IAA26 (Indoleacetic acid-induced protein 26) (Phytochrome-associated protein 1) [K14484]
  Os02g0228900: Similar to Auxin-responsive protein IAA18 (Indoleacetic acid-induced protein 18) [K14484]
  Os02g0723400: AUX/IAA protein family protein [K14484]
  Os02g0805100: Similar to Auxin-responsive protein IAA12 (Indoleacetic acid-induced protein 12) (BODENLOS protein) [K14484]
  Os02g0817600: AUX/IAA protein family protein [K14484]
  Os03g0633500: Similar to Auxin-responsive protein (Aux/IAA) (Fragment) [K14484]
  Os03g0633800: Similar to IAA6 (Fragment) [K14484]
  Os03g0742900: Aux /IAA protein [K14484]
  Os03g0797800: AUX/IAA protein family protein [K14484]
  Os05g0178600: Similar to Auxin-responsive protein (Aux/IAA) (Fragment) [K14484]
  Os05g0523300: Similar to IAA8 (Fragment) [K14484]
  Os05g0559400: Similar to IAA11 (Fragment) [K14484]
  Os06g0166500: Similar to Auxin-responsive protein IAA20 (Indoleacetic acid-induced protein 20) [K14484]
  Os06g0335500: AUX/IAA protein family protein [K14484]
  Os06g0597000: Similar to Auxin responsive protein IAA-Re [K14484]
  Os07g0182400: AUX/IAA protein family protein [K14484]
  Os08g0109400: AUX/IAA protein family protein [K14484]
  Os09g0527700: Similar to Auxin-induced protein IAA4 [K14484]
  Os11g0221000: Aux/IAA_ARF_dimerisation domain containing protein [K14484]
  Os11g0221300: AUX/IAA protein family protein [K14484]
  Os12g0601300: Similar to Auxin-responsive protein (Aux/IAA) (Fragment) [K14484]
  Os12g0601400: Similar to Auxin-responsive protein (Aux/IAA) (Fragment) [K14484]
  Os04g0395600: Similar to TRANSPORT INHIBITOR RESPONSE 1 protein (F-box/LRR-repeat protein 1) [K27740]
  Os11g0515500: Similar to TRANSPORT INHIBITOR RESPONSE 1 protein (F-box/LRR-repeat protein 1) [K27740]
  Os01g0670800: Transcriptional factor B3 family protein [K14486]
  Os01g0753500: Transcriptional factor B3 family protein [K14486]
  Os01g0927600: Similar to Auxin response factor 2 (ARF1-binding protein) (ARF1-BP) [K14486]
  Os02g0164900: Similar to Auxin response factor 3 [K14486]
  Os02g0557200: Similar to Auxin response factor 1 [K14486]
  Os02g0628600: Transcriptional factor B3 family protein [K14486]
  Os04g0442000: Similar to Auxin response factor 2 (ARF1-binding protein) (ARF1-BP) [K14486]
  Os04g0519700: Similar to Auxin response factor 10 [K14486]
  Os04g0664400: Similar to Auxin response factor 5 (Transcription factor MONOPTEROS) (Auxin- responsive protein IAA24) [K14486]
  Os04g0671900: Similar to P-167-1_1 (Fragment) [K14486]
  Os05g0515400: Transcriptional factor B3 family protein [K14486]
  Os05g0563400: Similar to Auxin response factor 5 [K14486]
  Os06g0685700: Similar to Auxin response factor 16 [K14486]
  Os10g0479900: Similar to Auxin response factor 10 [K14486]
  Os11g0523800: Transcriptional factor B3 family protein [K14486]
  Os12g0479400: Similar to Auxin response factor 1 [K14486]
  Os01g0764800: Similar to Nt-gh3 deduced protein [K14487]
  Os01g0785400: GH3 auxin-responsive promoter family protein [K14487]
  Os05g0143800: GH3 auxin-responsive promoter family protein [K14487]
  Os05g0500900: Similar to Indole-3-acetic acid-amido synthetase GH3.5 (EC 6.3.2.-) (Auxin- responsive GH3-like protein 5) (AtGH3-5) [K14487]
  Os06g0499500: Similar to Indole-3-acetic acid-amido synthetase GH3.17 (EC 6.3.2.-) (Auxin- responsive GH3-like protein 17) (AtGH3-17) [K14487]
  Os07g0576500: Similar to Indole-3-acetic acid-amido synthetase GH3.4 (EC 6.3.2.-) (Auxin- responsive GH3-like protein 4) (AtGH3-4) (CF4-like protein) [K14487]
  Os07g0592600: Similar to Indole-3-acetic acid-amido synthetase GH3.3 (EC 6.3.2.-) (Auxin- responsive GH3-like protein 3) (AtGH3-3) [K14487]
  Os11g0528700: Similar to Indole-3-acetic acid-amido synthetase GH3.17 (EC 6.3.2.-) (Auxin- responsive GH3-like protein 17) (AtGH3-17) [K14487]
  Os01g0768333: Auxin responsive SAUR protein family protein [K14488]
  Os01g0924966: Auxin responsive SAUR protein family protein [K14488]
  Os02g0143300: Similar to SAUR protein (Fragment) [K14488]
  Os02g0143400: Auxin responsive SAUR protein family protein [K14488]
  Os02g0306200: Auxin responsive SAUR protein family protein [K14488]
  Os02g0445100: Similar to Auxin-induced SAUR-like protein [K14488]
  Os02g0445600: Similar to Auxin-induced SAUR-like protein (Fragment) [K14488]
  Os02g0512000: Auxin responsive SAUR protein family protein [K14488]
  Os02g0643800: Auxin responsive SAUR protein family protein [K14488]
  Os02g0769100: Auxin responsive SAUR protein family protein [K14488]
  Os04g0517900: Auxin responsive SAUR protein family protein [K14488]
  Os04g0537100: Similar to Auxin-induced protein X15 [K14488]
  Os04g0608300: Galactokinase family protein [K14488]
  Os04g0617050: Auxin responsive SAUR protein family protein [K14488]
  Os04g0662200: Auxin responsive SAUR protein family protein [K14488]
  Os04g0662400: Auxin responsive SAUR protein family protein [K14488]
  Os06g0671150: Auxin responsive SAUR protein family protein [K14488]
  Os06g0701900: Auxin responsive SAUR protein family protein [K14488]
  Os06g0702000: Auxin responsive SAUR protein family protein [K14488]
  Os06g0714300: Auxin responsive SAUR protein family protein [K14488]
  Os07g0475700: Auxin responsive SAUR protein family protein [K14488]
  Os08g0118500: Similar to Auxin-induced SAUR-like protein [K14488]
  Os08g0550700: Similar to Auxin induced protein [K14488]
  Os09g0437400: Auxin responsive SAUR protein family protein [K14488]
  Os09g0545280: Similar to Auxin induced protein [K14488]
  Os09g0545700: Similar to Auxin induced protein [K14488]
  Os09g0546000: Similar to Auxin induced protein [K14488]
  Os09g0546100: Auxin responsive SAUR protein family protein [K14488]
  Os09g0546300: Similar to Auxin induced protein [K14488]
  Os09g0546500: Similar to Auxin induced protein [K14488]
  Os09g0546800: Similar to Auxin induced protein [K14488]
  Os09g0546900: Similar to Auxin induced protein [K14488]
  Os09g0547000: Similar to Auxin induced protein [K14488]
  Os09g0547100: Similar to Auxin induced protein [K14488]
  Os10g0510500: Auxin responsive SAUR protein family protein [K14488]
  Os12g0626200: Auxin responsive SAUR protein family protein [K14488]
  Os12g0529400: Similar to Auxin-binding protein 4 precursor (ABP) [K27415]
  Os03g0717000: Similar to TMK protein precursor [K00924; EC 2.7.11.1]
  Os04g0685900: Similar to Receptor-like protein kinase-like protein (Fragment) [K00924; EC 2.7.11.1]
  Os11g0448000: Surface protein from Gram-positive cocci, anchor region domain containing protein [K00924; EC 2.7.11.1]
  Os02g0787300: Similar to MAP kinase kinase [K13413; EC 2.7.12.2]
  Os06g0191300: Similar to MAP kinase kinase [K13413; EC 2.7.12.2]
  Os06g0191500: Protein kinase-like domain containing protein [K13413; EC 2.7.12.2]
  Os03g0285800: MAP Kinase [K20536; EC 2.7.11.24]
  Os06g0154500: Similar to MAP kinase 5 [K14512; EC 2.7.11.24]
  Os05g0169300: Allinase, C-terminal domain containing protein [K16903; EC 2.6.1.99]
  Os01g0583100: Protein phosphatase 2C family protein [K14497; EC 3.1.3.16]
  Os01g0656200: Protein phosphatase 2C family protein [K14497; EC 3.1.3.16]
  Os01g0846300: Similar to Protein phosphatase 2C [K14497; EC 3.1.3.16]
  Os03g0268600: Similar to Protein phosphatase type 2C [K14497; EC 3.1.3.16]
  Os04g0167900: Protein phosphatase 2C family protein [K14497; EC 3.1.3.16]
  Os05g0537400: Similar to Protein phosphatase 2C [K14497; EC 3.1.3.16]
  Os05g0572700: Similar to Protein phosphatase 2C [K14497; EC 3.1.3.16]
  Os05g0592800: Similar to Protein phosphatase 2C ABI2 (EC 3.1.3.16) (PP2C) (Abscisic acid- insensitive 2) [K14497; EC 3.1.3.16]
  Os09g0325700: Similar to Protein phpsphatase 2C (PP2C) (EC 3.1.3.16) [K14497; EC 3.1.3.16]
  Os02g0797300: Similar to Plasma membrane H+-ATPase (EC 3.6.1.3) [K01535; EC 7.1.2.1]
  Os03g0100800: Plasma membrane H+-ATPase (EC 3.6.1.3) [K01535; EC 7.1.2.1]
  Os03g0107100: ATPase, P-type, K/Mg/Cd/Cu/Zn/Na/Ca/Na/H-transporter family protein [K01535; EC 7.1.2.1]
  Os03g0689300: Plasma membrane H+ ATPase (EC 3.6.3.6) (H-ATPase) [K01535; EC 7.1.2.1]
  Os04g0656100: Similar to Plasma membrane H+-ATPase-like protein (Fragment) [K01535; EC 7.1.2.1]
  Os05g0319800: Similar to Plasma membrane H+ ATPase (EC 3.6.3.6) [K01535; EC 7.1.2.1]
  Os06g0181500: Similar to Plasma membrane H+-ATPase (EC 3.6.1.3) [K01535; EC 7.1.2.1]
  Os07g0191200: Plasma membrane H+ ATPase (EC 3.6.3.6) [K01535; EC 7.1.2.1]
  Os11g0485200: ATPase, P-type, K/Mg/Cd/Cu/Zn/Na/Ca/Na/H-transporter family protein [K01535; EC 7.1.2.1]
  Os12g0638700: Plasma membrane H+ ATPase (EC 3.6.3.6) [K01535; EC 7.1.2.1]
  Os01g0743800: Similar to Histidine-containing phosphotransfer protein 4 [K14490]
  Os05g0186100: Hpt domain containing protein [K14490]
  Os08g0557700: Similar to Histidine-containing phosphotransfer protein [K14490]
  Os09g0567400: Similar to Histidine-containing phosphotransfer protein [K14490]
  Os01g0904700: Similar to Two-component response regulator ARR1 [K14491]
  Os02g0182100: Similar to Two-component response regulator ARR1 [K14491]
  Os02g0796500: Similar to Two-component response regulator ARR11 (Receiver-like protein 3) [K14491]
  Os03g0224200: Similar to Response regulator 8 [K14491]
  Os06g0183100: Similar to Two-component response regulator ARR14 [K14491]
  Os06g0647200: CheY-like domain containing protein [K14491]
  Os01g0952500: Similar to Two-component response regulator ARR9 (Response reactor 4) [K14492]
  Os02g0557800: CheY-like domain containing protein [K14492]
  Os02g0631700: Similar to ZmRR2 protein (Response regulator 2) [K14492]
  Os02g0830200: Similar to ZmRR2 protein (Response regulator 2) [K14492]
  Os04g0442300: Similar to ZmRR2 protein (Response regulator 2) [K14492]
  Os04g0524300: Similar to ZmRR2 protein (Response regulator 2) [K14492]
  Os04g0673300: Similar to ZmRR2 protein (Response regulator 2) [K14492]
  Os08g0358800: Response regulator receiver domain containing protein [K14492]
  Os11g0143300: Similar to Type-A response regulator [K14492]
  Os12g0139400: Similar to Type-A response regulator [K14492]
  Os05g0407500: Esterase/lipase/thioesterase domain containing protein [K14493; EC 3.-.-.-]
  Os01g0646300: Similar to RGA2 protein [K14494]
  Os03g0707600: OsGAI [K14494]
  Os03g0639300: Conserved hypothetical protein [K16189]
  Os03g0782500: Basic helix-loop-helix dimerisation region bHLH domain containing protein [K16189]
  Os04g0618600: Similar to Long hypocotyl in far-red 1 (bHLH-like protein HFR1) (Reduced phytochrome signaling) (Basic helix-loop-helix FBI1 protein) (Basic helix-loop-helix protein 26) (bHLH26) (AtbHLH026) (Reduced sensitivity to far-red light) [K16189]
  Os07g0143200: Basic helix-loop-helix dimerisation region bHLH domain containing protein [K16189]
  Os12g0610200: Similar to Phytochrome-interacting factor 3 (Phytochrome-associated protein 3) (Basic helix-loop-helix protein 8) (bHLH8) (AtbHLH008) [K16189]
  Os01g0286100: Basic helix-loop-helix dimerisation region bHLH domain containing protein [K12126]
  Os05g0139100: Basic helix-loop-helix dimerisation region bHLH domain containing protein [K12126]
  Os02g0220400: Similar to GATA transcription factor 16 [K28360]
  Os06g0571800: Similar to GATA transcription factor 3 (AtGATA-3) [K28360]
  Os02g0226801: Bet v I allergen family protein [K14496]
  Os02g0255500: Similar to Extensin (Fragment) [K14496]
  Os03g0297600: Streptomyces cyclase/dehydrase family protein [K14496]
  Os05g0213500: Conserved hypothetical protein [K14496]
  Os05g0473000: Streptomyces cyclase/dehydrase family protein [K14496]
  Os06g0526433: Hypothetical protein [K14496]
  Os06g0526466: Hypothetical protein [K14496]
  Os06g0527800: Conserved hypothetical protein [K14496]
  Os06g0528300: Conserved hypothetical protein [K14496]
  Os06g0562200: Bet v I allergen family protein [K14496]
  Os10g0573400: Conserved hypothetical protein [K14496]
  Os01g0869900: Serine/threonine-protein kinase SAPK4 (EC 2.7.1.37) (Osmotic stress/abscisic acid-activated protein kinase 4) [K14498; EC 2.7.11.1]
  Os02g0551100: Serine/threonine-protein kinase SAPK6 (EC 2.7.1.37) (Osmotic stress/abscisic acid-activated protein kinase 6) [K14498; EC 2.7.11.1]
  Os03g0390200: Serine/threonine-protein kinase SAPK1 (EC 2.7.1.37) (Osmotic stress/abscisic acid-activated protein kinase 1) [K14498; EC 2.7.11.1]
  Os03g0610900: Serine/threonine-protein kinase SAPK10 (EC 2.7.1.37) (Osmotic stress/abscisic acid-activated protein kinase 10) [K14498; EC 2.7.11.1]
  Os03g0764800: Serine/threonine-protein kinase SAPK8 (EC 2.7.1.37) (Osmotic stress/abscisic acid-activated protein kinase 8) [K14498; EC 2.7.11.1]
  Os04g0432000: Serine/threonine-protein kinase SAPK7 (EC 2.7.1.37) (Osmotic stress/abscisic acid-activated protein kinase 7) [K14498; EC 2.7.11.1]
  Os04g0691100: Serine/threonine-protein kinase SAPK5 (EC 2.7.1.37) (Osmotic stress/abscisic acid-activated protein kinase 5) [K14498; EC 2.7.11.1]
  Os05g0433000: Similar to Serine/threonine-protein kinase SAPK4 (EC 2.7.1.37) (Osmotic stress/abscisic acid-activated protein kinase 4) [K14498; EC 2.7.11.1]
  Os07g0622000: Serine/threonine-protein kinase SAPK2 (EC 2.7.1.37) (Osmotic stress/abscisic acid-activated protein kinase 2) [K14498; EC 2.7.11.1]
  Os10g0564500: Serine/threonine-protein kinase SAPK3 (EC 2.7.1.37) (Osmotic stress/abscisic acid-activated protein kinase 3) (Protein kinase REK) [K14498; EC 2.7.11.1]
  Os12g0586100: Serine/threonine-protein kinase SAPK9 (EC 2.7.1.37) (Osmotic stress/abscisic acid-activated protein kinase 9) [K14498; EC 2.7.11.1]
  Os01g0813100: Eukaryotic transcription factor, DNA-binding domain containing protein [K14432]
  Os01g0859300: Similar to ABA response element binding factor (Fragment) [K14432]
  Os01g0867300: Similar to OSE2-like protein (Fragment) [K14432]
  Os02g0766700: Similar to Abscisic acid responsive elements-binding factor (ABA-responsive element binding protein 2) (AREB2) [K14432]
  Os05g0437700: Similar to OSE2-like protein (Fragment) [K14432]
  Os05g0489700: Similar to BZIP protein BZO2H3 (Fragment) [K14432]
  Os06g0211200: Similar to Abscisic acid responsive elements-binding factor (ABA-responsive element binding protein 1) (AREB1) [K14432]
  Os07g0686100: Similar to Abscisic acid responsive elements-binding factor [K14432]
  Os08g0472000: TRAB1 (BZIP transcription factor) [K14432]
  Os09g0456200: Similar to BZIP transcription factor ABI5 [K14432]
  Os09g0540800: Eukaryotic transcription factor, DNA-binding domain containing protein [K14432]
  Os02g0820900: Similar to Ethylene receptor [K14509; EC 2.7.13.-]
  Os03g0701700: Similar to Ethylene receptor [K14509; EC 2.7.13.-]
  Os04g0169100: Similar to Ethylene receptor [K14509; EC 2.7.13.-]
  Os05g0155200: Similar to Ethylene receptor homolog [K14509; EC 2.7.13.-]
  Os07g0259100: Similar to Ethylene receptor [K14509; EC 2.7.13.-]
  Os02g0527600: Similar to MAP kinase kinase kinase (Fragment) [K14510; EC 2.7.11.1]
  Os03g0700800: Similar to EIN2 [K14513]
  Os07g0155600: EIN2 [K14513]
  Os07g0157000: Similar to EIN2 [K14513]
  Os03g0324300: Similar to EIL3 [K14514]
  Os07g0685700: Ethylene insensitive 3 family protein [K14514]
  Os08g0508700: Similar to EIL3 [K14514]
  Os09g0490200: Similar to EIL3 [K14514]
  Os02g0200900: Leucine-rich repeat, cysteine-containing containing protein [K14515]
  Os03g0860100: Similar to Ethylene-responsive transcription factor 2 (Ethylene-responsive element binding factor 2) (EREBP-2) (AtERF2) [K14516]
  Os09g0572000: Pathogenesis-related transcriptional factor and ERF domain containing protein [K14516]
  Os01g0718300: Similar to Systemin receptor SR160 precursor (EC 2.7.1.37) (Brassinosteroid LRR receptor kinase) [K13415; EC 2.7.10.1, 2.7.11.1]
  Os08g0474500: Conserved hypothetical protein [K14499]
  Os03g0132800: Similar to protein kinase-like protein [Oryza sativa (japonica cultivar-group)] [K14500; EC 2.7.11.1]
  Os04g0684200: Similar to Protein kinase-like [K14500; EC 2.7.11.1]
  Os10g0571300: Similar to Protein kinase-like protein [K14500; EC 2.7.11.1]
  Os01g0205700: Similar to Shaggy-like kinase (Fragment) [K14502; EC 2.7.11.1]
  Os02g0236200: Similar to Shaggy-related protein kinase eta (EC 2.7.1.-) (ASK-eta) (BRASSINOSTEROID-INSENSITIVE 2) (ULTRACURVATA1) [K14502; EC 2.7.11.1]
  Os05g0207500: Similar to Shaggy-related protein kinase eta (EC 2.7.1.-) (ASK-eta) (BRASSINOSTEROID-INSENSITIVE 2) (ULTRACURVATA1) [K14502; EC 2.7.11.1]
  Os06g0547900: Similar to Shaggy-related protein kinase eta (EC 2.7.1.-) (ASK-eta) (BRASSINOSTEROID-INSENSITIVE 2) (ULTRACURVATA1) [K14502; EC 2.7.11.1]
  Os07g0580500: BZR1, transcriptional repressor family protein [K14503]
  Os09g0111100: Cyclin-like domain containing protein [K14505]
  Os01g0221100: GH3 auxin-responsive promoter family protein [K14487, K14506; EC 6.3.2.52]
  Os05g0586200: GH3 auxin-responsive promoter family protein [K14506; EC 6.3.2.52]
  Os01g0853400: Similar to Coronatine-insensitive protein 1 (F-box/LRR-repeat protein 2) (AtFBL2) (COI-1) (AtCOI1) [K13463]
  Os03g0265500: Similar to Coronatine-insensitive 1 [K13463]
  Os05g0449500: Similar to Coronatine-insensitive 1 [K13463]
  Os03g0180800: ZIM domain containing protein [K13464]
  Os03g0180900: ZIM domain containing protein [K13464]
  Os03g0181100: ZIM domain containing protein [K13464]
  Os03g0402800: ZIM domain containing protein [K13464]
  Os04g0395800: ZIM domain containing protein [K13464]
  The start codon is not identified. (Os04g0653000): ZIM domain containing protein [K13464]
  Os07g0615200: ZIM domain containing protein [K13464]
  Os08g0428400: ZIM domain containing protein [K13464]
  Os09g0401300: ZIM domain containing protein [K13464]
  Os09g0439200: ZIM domain containing protein [K13464]
  Os10g0391400: ZIM domain containing protein [K13464]
  Os10g0392400: ZIM domain containing protein [K13464]
  Os10g0575000: Similar to Transcription factor MYC7E (Fragment) [K13422]
  Os01g0194300: Similar to NPR1 [K14508]
  Os01g0767900: Similar to Ankyrin repeat BTB/POZ domain-containing protein [K14508]
  Os01g0948900: Ankyrin repeat containing protein [K14508]
  Os03g0667100: BTB domain containing protein [K14508]
  Os11g0141900: BTB domain containing protein [K14508]
  Os12g0138500: Ankyrin repeat containing protein [K14508]
  Os01g0279900: Similar to Transcription factor TGA6 (AtbZIP45). Splice isoform 2 [K14431]
  Os01g0859500: Similar to Basic leucine zipper protein (Liguleless2) [K14431]
  Os02g0194900: Eukaryotic transcription factor, DNA-binding domain containing protein [K14431]
  Os03g0318600: Similar to Transcription factor HBP-1b(C38) (Fragment) [K14431]
  Os05g0443900: Similar to Basic leucine zipper protein (Liguleless2) [K14431]
  Os06g0265400: Similar to Transcription factor HBP-1b(C38) (Fragment) [K14431]
  Os06g0614100: Eukaryotic transcription factor, DNA-binding domain containing protein [K14431]
  Os07g0687700: Similar to Transcription factor HBP-1b(C38) (Fragment) [K14431]
  Os09g0280500: Similar to Transcription factor HBP-1b(C38) (Fragment) [K14431]
  Os09g0489500: Similar to Transcription factor HBP-1b(C38) (Fragment) [K14431]
  Os11g0152700: Similar to Transcription factor HBP-1b(C38) (Fragment) [K14431]
  Os12g0152900: Basic-leucine zipper (bZIP) transcription factor domain containing protein [K14431]
  Os01g0382000: Similar to Pathogenesis-related protein PRB1-2 precursor [K13449]
  Os01g0382400: Similar to Pathogenesis-related protein PRB1-2 precursor [K13449]
  Os07g0124900: Allergen V5/Tpx-1 related family protein [K13449]
  Os07g0125000: Similar to Pathogenesis-related protein PR-1 precursor [K13449]
  Os07g0125400: Allergen V5/Tpx-1 related family protein [K13449]
  Os07g0126400: Allergen V5/Tpx-1 related family protein [K13449]
  Os07g0127500: Similar to PR-1a pathogenesis related protein (Hv-1a) precursor [K13449]
  Os07g0127600: Allergen V5/Tpx-1 related family protein [K13449]
  Os07g0127700: Similar to PR1a protein [K13449]
  Os07g0128800: Similar to PR1a protein [K13449]
  Os07g0129200: PR1a protein [K13449]
  Os07g0129300: Similar to PR1a protein [K13449]
  Os10g0191300: Similar to PR-1a pathogenesis related protein (Hv-1a) precursor [K13449]
  Os03g0232400: Phytosulfokine family protein [K27627]
  Os03g0675600: Phytosulfokines 3 precursor [K27627]
  Os07g0124100: Phytosulfokines 4 precursor [K27627]
  Os11g0149400: Phytosulfokines 2 precursor [K27627]
  Os11g0557000: Phytosulfokine family protein [K27627]
  Os12g0147800: Phytosulfokines 5 precursor (Secretory protein SH27A) [K27627]
  (RAP-DB) Os02g0629400 (Os02g0629400): Similar to Phytosulfokine receptor precursor (EC 2.7.1.37) (Phytosulfokine LRR receptor kinase) [K27625; EC 2.7.11.1, 4.6.1.2]
  (RAP-DB) Os04g0672100 (Os04g0672100): Similar to Phytosulfokine receptor precursor (EC 2.7.1.37) (Phytosulfokine LRR receptor kinase) [K27625; EC 2.7.11.1, 4.6.1.2]
  Os07g0107800: Similar to Phytosulfokine receptor precursor (EC 2.7.1.37) (Phytosulfokine LRR receptor kinase) [K27626; EC 2.7.11.1]
  Os01g0267900: Similar to Calmodulin NtCaM3 (Calmodulin NtCaM4) (Calmodulin NtCaM5) (Calmodulin NtCaM6) (Calmodulin NtCaM7) (Calmodulin NtCaM8) (Calmodulin NtCaM11) (Calmodulin NtCaM12) [K02183]
  Os01g0279300: Similar to Calmodulin 1 (Fragment) [K02183]
  Os01g0810300: Similar to Calmodulin-like protein [K02183]
  Os03g0319300: Calmodulin (CaM) [K02183]
  Os03g0743500: Similar to Calmodulin 1 (Fragment) [K02183]
  Os05g0491000: EF-Hand type domain containing protein [K02183]
  Os05g0491100: Similar to Calmodulin [K02183]
  Os07g0687200: Calmodulin (CaM) [K02183]
  Os11g0134400: Similar to Calmodulin 6 (CaM 6) [K02183]
  Os12g0132300: Similar to Calmodulin (CaM) [K02183]
  Os01g0808400: Similar to Calcium-dependent protein kinase (Fragment) [K13412; EC 2.7.11.1]
  Os02g0126400: Similar to Protein kinase CPK1 [K13412; EC 2.7.11.1]
  Os02g0685900: Similar to Calcium dependent protein kinase [K13412; EC 2.7.11.1]
  Os02g0832000: Similar to Calmodulin-like-domain protein kinase CPK2 [K13412; EC 2.7.11.1]
  Os03g0128700: Calcium-dependent protein kinase, isoform 11 (EC 2.7.1.-) (CDPK 11) [K13412; EC 2.7.11.1]
  Os03g0688300: Similar to Calcium-dependent protein kinase [K13412; EC 2.7.11.1]
  Os03g0788500: Similar to Calcium-dependent protein kinase 2 [K13412; EC 2.7.11.1]
  Os03g0789000: Similar to Calmodulin-domain protein kinase CDPK isoform 2 (Calmodulin-domain protein kinase CDPK isoform 2; 13089-15758) (Calcium-dependent protein kinase isoform 2) [K13412; EC 2.7.11.1]
  Os03g0808600: Similar to Calcium-dependent protein kinase [K13412; EC 2.7.11.1]
  Os04g0560600: Similar to Calcium-dependent protein kinase 3 (Fragment) [K13412; EC 2.7.11.1]
  Os04g0584600: Similar to Calcium dependent protein kinase [K13412; EC 2.7.11.1]
  Os05g0467000: Similar to Calcium-dependent protein kinase [K13412; EC 2.7.11.1]
  Os05g0491900: Similar to Calcium-dependent protein kinase (Fragment) [K13412; EC 2.7.11.1]
  Os05g0585500: Similar to Calcium-dependent protein kinase [K13412; EC 2.7.11.1]
  Os07g0161600: Similar to Calmodulin-domain protein kinase CDPK isoform 2 (Calmodulin-domain protein kinase CDPK isoform 2; 13089-15758) (Calcium-dependent protein kinase isoform 2) [K13412; EC 2.7.11.1]
  Os07g0409900: Protein kinase-like domain containing protein [K13412; EC 2.7.11.1]
  Os07g0515100: Calcium-dependent protein kinase, isoform 2 (EC 2.7.1.-) (CDPK 2) [K13412; EC 2.7.11.1]
  Os07g0568600: Similar to Calcium-dependent protein kinase [K13412; EC 2.7.11.1]
  Os07g0619800: Similar to CDPK-related protein kinase (EC 2.7.1.-) (PK421) [K13412; EC 2.7.11.1]
  Os08g0540400: Similar to Calcium-dependent protein kinase [K13412; EC 2.7.11.1]
  Os09g0514200: Similar to Calcium-dependent protein kinase [K13412; EC 2.7.11.1]
  Os10g0510700: Similar to Calcium-dependent protein kinase-related kinase (Fragment) [K13412; EC 2.7.11.1]
  Os10g0539600: Similar to Calcium-dependent protein kinase 3 [K13412; EC 2.7.11.1]
  Os11g0136600: Similar to Calcium-dependent protein kinase (Fragment) [K13412; EC 2.7.11.1]
  Os11g0171500: Similar to Calcium-dependent protein kinase SK5 (EC 2.7.1.-) (CDPK) [K13412; EC 2.7.11.1]
  Os12g0133500: Similar to Calcium-dependent protein kinase (Fragment) [K13412; EC 2.7.11.1]
  Os12g0169800: Similar to Calcium-dependent protein kinase SK5 (EC 2.7.1.-) (CDPK) [K13412; EC 2.7.11.1]
  Os12g0230200: Similar to Calcium-dependent protein kinase [K13412; EC 2.7.11.1]
  Os12g0486600: Similar to Calcium dependent protein kinase [K13412; EC 2.7.11.1]
  (RAP-DB) Os02g0735200 (Os02g0735200): Glutamine synthetase shoot isozyme (EC 6.3.1.2) (Glutamate--ammonia ligase) (Clone lambda-GS28) [K01915; EC 6.3.1.2]
  (RAP-DB) Os03g0223400 (Os03g0223400): Glutamine synthetase root isozyme (EC 6.3.1.2) (Glutamate--ammonia ligase) (Clone lambda-GS8) [K01915; EC 6.3.1.2]
  (RAP-DB) Os03g0712800 (Os03g0712800): Similar to Glutamine synthetase root isozyme 2 (EC 6.3.1.2) (Glutamate--ammonia ligase) [K01915; EC 6.3.1.2]
  (RAP-DB) Os04g0659100 (Os04g0659100): Glutamine synthetase shoot isozyme, chloroplast precursor (EC 6.3.1.2) (Glutamate--ammonia ligase) (Clone lambda-GS31) [K01915; EC 6.3.1.2]
  Os02g0789100: Cyclic nucleotide-binding domain containing protein [K27629]
  Os09g0558300: Similar to Cyclic nucleotide-gated channel
  Os01g0224700: Similar to Flavin monoxygenase-like protein floozy [K11816; EC 1.14.13.168]
  Os01g0273800: FAD dependent oxidoreductase family protein [K11816; EC 1.14.13.168]
  Os01g0274100: FAD dependent oxidoreductase family protein [K11816; EC 1.14.13.168]
  Os01g0732600: Flavin-containing monooxygenase FMO family protein [K11816; EC 1.14.13.168]
  Os03g0162000: Similar to Dimethylaniline monooxygenase-like protein (Flavin-containing monooxygenase YUCCA) [K11816; EC 1.14.13.168]
  Os04g0128900: Similar to Flavin monoxygenase-like protein floozy [K11816; EC 1.14.13.168]
  Os07g0437000: Similar to Flavin monoxygenase-like protein floozy [K11816; EC 1.14.13.168]
  Os12g0189500: Pyridine nucleotide-disulphide oxidoreductase, class I family protein [K11816; EC 1.14.13.168]
  Os12g0512000: Similar to Flavin monoxygenase-like protein floozy [K11816; EC 1.14.13.168]
  Os03g0275900: Similar to Spotted leaf protein 11 (Spotted leaf11) (Cell death-related protein SPL11) [K27628; EC 2.3.2.27]
  Os06g0102700: Similar to U-box domain-containing protein 14 [K27628; EC 2.3.2.27]
  Os12g0570000: Similar to Spotted leaf protein 11 (Spotted leaf11) (Cell death-related protein SPL11) [K27628; EC 2.3.2.27]
